Metabolic pathways - Vibrio vulnificus YJ016 (part 6 of 9)
KEGG pathway vvy01100
Organism: Vibrio vulnificus YJ016 (Prokaryotes > Bacteria > other Gammaproteobacteria > Vibrio)
Derived from the reference map by orthology, which does not show that the pathway is active here.

Acylglycerol degradation (module M00098, partly present):
Step 1: Triacylglycerol <=> 1,2-Diacyl-sn-glycerol. Triacylglycerol + H2O <=> 1,2-Diacyl-sn-glycerol + Fatty acid (R02250, EC 3.1.1.3). Catalysed by triacylglycerol lipase: VV1990, VVA0214.
Step 2: 1,2-Diacyl-sn-glycerol <=> 1-Acylglycerol. 1,2-Diacyl-sn-glycerol + H2O <=> 1-Acylglycerol + Fatty acid (R02687, EC 3.1.1.3). Catalysed by triacylglycerol lipase: VV1990, VVA0214.
Step 3: 1-Acylglycerol <=> Glycerol. Reaction R01351. No gene is listed for this step.

Guanine ribonucleotide degradation, GMP => Urate (module M00959, partly present):
Step 1: GMP <=> Guanosine. GMP + H2O <=> Guanosine + Orthophosphate (R01227, EC 3.1.3.5). Catalysed by 5'-nucleotidase: VVA0742; 5'/3'-nucleotidase: VV2812; 5'-nucleotidase / UDP-sugar diphosphatase: VV0936.
Step 2: Guanosine <=> Guanine. Guanosine + Orthophosphate <=> Guanine + alpha-D-Ribose 1-phosphate (R02147, EC 2.4.2.1). Catalysed by purine-nucleoside phosphorylase: VVA0203; purine-nucleoside phosphorylase: VV2676, VVA0354; purine-nucleoside/S-methyl-5'-thioadenosine phosphorylase / adenosine deaminase: VV0714; purine/pyrimidine-nucleoside phosphorylase: VVA0047.
Step 3: Guanine <=> Xanthine. Reaction R01676. No gene is listed for this step.
Step 4: Xanthine <=> Urate. Reaction R02103 or R02107. No gene is listed for this step.

GDP-DDmanHep biosynthesis, sedoheptulose-7P => GDP-DDmanHep (module M01028, partly present):
Step 1: Sedoheptulose 7-phosphate <=> D-glycero-alpha-D-manno-Heptose 7-phosphate (R09769, EC 5.3.1.28). Catalysed by D-sedoheptulose 7-phosphate isomerase: VV2518.
Step 2: D-glycero-alpha-D-manno-Heptose 7-phosphate <=> D-glycero-alpha-D-manno-Heptose 1,7-bisphosphate. Reaction R09770. No gene is listed for this step.
Step 3: D-glycero-alpha-D-manno-Heptose 1,7-bisphosphate <=> D-glycero-alpha-D-manno-Heptose 1-phosphate. D-glycero-alpha-D-manno-Heptose 1,7-bisphosphate + H2O <=> D-glycero-alpha-D-manno-Heptose 1-phosphate + Orthophosphate (R09771, EC 3.1.3.83). Catalysed by D-glycero-D-manno-heptose 1,7-bisphosphate phosphatase: VV0893.
Step 4: D-glycero-alpha-D-manno-Heptose 1-phosphate <=> GDP-D-glycero-alpha-D-manno-heptose. Reaction R09772. No gene is listed for this step.

Further reactions:
3-Hydroxypropionyl-CoA <=> Propenoyl-CoA. 3-Hydroxypropionyl-CoA <=> Propenoyl-CoA + H2O (R03045, EC 4.2.1.17). Catalysed by 3-hydroxyacyl-CoA dehydrogenase / enoyl-CoA hydratase / 3-hydroxybutyryl-CoA epimerase: VV2440; 3-hydroxyacyl-CoA dehydrogenase / enoyl-CoA hydratase / 3-hydroxybutyryl-CoA epimerase / enoyl-CoA isomerase: VV0029.
Propenoyl-CoA <=> Propanoyl-CoA. Propanoyl-CoA + NADP+ <=> Propenoyl-CoA + NADPH + H+ (R00919, EC 1.3.1.-). Catalysed by acrylyl-CoA reductase (NADPH): VV0027.
Acetaldehyde <=> Acetyl-CoA. Acetaldehyde + CoA + NAD+ <=> Acetyl-CoA + NADH + H+ (R00228, EC 1.2.1.10). Catalysed by acetaldehyde dehydrogenase / alcohol dehydrogenase: VV1175.
3-Oxo-OPC8-CoA <=> OPC6-CoA. OPC6-CoA + Acetyl-CoA <=> CoA + 3-Oxo-OPC8-CoA (R07891, EC 2.3.1.16). Catalysed by acetyl-CoA acyltransferase: VV0028, VV2441.
3-Oxo-OPC6-CoA <=> OPC4-CoA. OPC4-CoA + Acetyl-CoA <=> CoA + 3-Oxo-OPC6-CoA (R07895, EC 2.3.1.16). Catalysed by acetyl-CoA acyltransferase: VV0028, VV2441.
3-Oxo-OPC4-CoA <=> (+)-7-Isojasmonic acid CoA. (+)-7-Isojasmonic acid CoA + Acetyl-CoA <=> CoA + 3-Oxo-OPC4-CoA (R07899, EC 2.3.1.16). Catalysed by acetyl-CoA acyltransferase: VV0028, VV2441.
Acetoacetyl-CoA <=> (R)-3-Hydroxybutanoyl-CoA. (R)-3-Hydroxybutanoyl-CoA + NADP+ <=> Acetoacetyl-CoA + NADPH + H+ (R01977, EC 1.1.1.36). Catalysed by acetoacetyl-CoA reductase: VVA1211.
2-Oxoglutarate <=> L-Glutamate. L-Glutamate + NADP+ + H2O <=> 2-Oxoglutarate + Ammonia + NADPH + H+ (R00248, EC 1.4.1.13). Catalysed by glutamate synthase (NADPH) large chain: VV0639, VV0641; glutamate synthase (NADPH) small chain: VV0638, VV0640.
5'-Methylthioadenosine <=> 5-Methylthio-D-ribose. 5'-Methylthioadenosine + H2O <=> Adenine + 5-Methylthio-D-ribose (R01401, EC 3.2.2.9). Catalysed by adenosylhomocysteine nucleosidase: VV0635.
5'-Methylthioadenosine <=> S-Methyl-5-thio-D-ribose 1-phosphate. 5'-Methylthioadenosine + Orthophosphate <=> Adenine + S-Methyl-5-thio-D-ribose 1-phosphate (R01402, EC 2.4.2.28). Catalysed by purine-nucleoside/S-methyl-5'-thioadenosine phosphorylase / adenosine deaminase: VV0714.
4-Methylthio-2-oxobutanoic acid <=> L-Methionine. 4-Methylthio-2-oxobutanoic acid + L-Glutamate <=> L-Methionine + 2-Oxoglutarate (R07396, EC 2.6.1.57). Catalysed by aromatic-amino-acid transaminase: VV2096.
(S)-3-Hydroxy-3-methylglutaryl-CoA <=> (R)-Mevalonate. (R)-Mevalonate + CoA + 2 NADP+ <=> (S)-3-Hydroxy-3-methylglutaryl-CoA + 2 NADPH + 2 H+ (R02082, EC 1.1.1.34). Catalysed by hydroxymethylglutaryl-CoA reductase (NADPH): VVA0625.
trans-Anhydromevalonate 5-phosphate <=> Isopentenyl phosphate. trans-Anhydromevalonate 5-phosphate <=> Isopentenyl phosphate + CO2 (R12895, EC 4.1.1.126). Catalysed by flavin prenyltransferase: VV0436.
5-Oxopentanoate <=> Glutarate. 5-Oxopentanoate + NAD+ + H2O <=> Glutarate + NADH + H+ (R02401, EC 1.2.1.20). Catalysed by succinate-semialdehyde dehydrogenase / glutarate-semialdehyde dehydrogenase: VV1589, VVA0093.
(S)-2-Hydroxyglutarate <=> 2-Oxoglutarate. (S)-2-Hydroxyglutarate + Quinone <=> 2-Oxoglutarate + Hydroquinone (R12217, EC 1.1.5.13). Catalysed by (S)-2-hydroxyglutarate dehydrogenase: VVA1475.
L-Lysine <=> D-Lysine (R00460, EC 5.1.1.10). Catalysed by amino-acid racemase: VVA1029.
L-2-Aminoadipate <=> 2-Oxoadipate. L-2-Aminoadipate + 2-Oxoglutarate <=> 2-Oxoadipate + L-Glutamate (R01939, EC 2.6.1.39). Catalysed by 2-aminoadipate transaminase: VVA0472.
(R)-2-Hydroxyglutarate <=> 2-Oxoglutarate (R13036, EC 1.1.-.-). Catalysed by (R)-2-hydroxyglutarate dehydrogenase: VV1956.
Uridine <=> alpha-D-Ribose 1-phosphate. Uridine + Orthophosphate <=> Uracil + alpha-D-Ribose 1-phosphate (R01876, EC 2.4.2.2, 2.4.2.3). Catalysed by uridine phosphorylase: VV2377, VVA0211; purine/pyrimidine-nucleoside phosphorylase: VVA0047.
D-Ribulose 1-phosphate <=> Glycerone phosphate. D-Ribulose 1-phosphate <=> Glycerone phosphate + Glycolaldehyde (R12696, EC 4.1.2.17). Catalysed by L-fuculose-phosphate aldolase: VV2176.
UDP-glucose <=> UDP-glucuronate. UDP-glucose + H2O + 2 NAD+ <=> UDP-glucuronate + 2 NADH + 2 H+ (R00286, EC 1.1.1.22). Catalysed by UDPglucose 6-dehydrogenase: VV0365.
5-Carboxy-2-pentenoyl-CoA <=> (3S)-3-Hydroxyadipyl-CoA. 5-Carboxy-2-pentenoyl-CoA + H2O <=> (3S)-3-Hydroxyadipyl-CoA (R06942, EC 4.2.1.17). Catalysed by 3-hydroxyacyl-CoA dehydrogenase / enoyl-CoA hydratase / 3-hydroxybutyryl-CoA epimerase: VV2440; 3-hydroxyacyl-CoA dehydrogenase / enoyl-CoA hydratase / 3-hydroxybutyryl-CoA epimerase / enoyl-CoA isomerase: VV0029.
(3S)-3-Hydroxyadipyl-CoA <=> 3-Oxoadipyl-CoA. (3S)-3-Hydroxyadipyl-CoA + NAD+ <=> 3-Oxoadipyl-CoA + NADH + H+ (R06941, EC 1.1.1.35). Catalysed by 3-hydroxyacyl-CoA dehydrogenase / enoyl-CoA hydratase / 3-hydroxybutyryl-CoA epimerase: VV2440; 3-hydroxyacyl-CoA dehydrogenase / enoyl-CoA hydratase / 3-hydroxybutyryl-CoA epimerase / enoyl-CoA isomerase: VV0029.
3-Oxoadipyl-CoA <=> Succinyl-CoA. Succinyl-CoA + Acetyl-CoA <=> CoA + 3-Oxoadipyl-CoA (R00829, EC 2.3.1.16). Catalysed by acetyl-CoA acyltransferase: VV0028, VV2441.
Coproporphyrin III <=> Fe-coproporphyrin III. Fe-coproporphyrin III + 2 H+ <=> Coproporphyrin III + Fe2+ (R11329, EC 4.99.1.9). Catalysed by protoporphyrin/coproporphyrin ferrochelatase: VV1003.
Oxaloacetate <=> L-Aspartate. L-Aspartate + 2-Oxoglutarate <=> Oxaloacetate + L-Glutamate (R00355, EC 2.6.1.1). Catalysed by aspartate aminotransferase: VVA0892.
Pyruvate <=> L-Alanine. L-Alanine + 2-Oxoglutarate <=> Pyruvate + L-Glutamate (R00258, EC 2.6.1.2). Catalysed by alanine-synthesizing transaminase: VV1114.
N-Acetyl-L-citrulline <=> L-Citrulline. N-Acetyl-L-citrulline + H2O <=> Acetate + L-Citrulline (R09107, EC 3.5.1.16). Catalysed by acetylornithine deacetylase: VV3003.
Anthraniloyl-CoA <=> 2-Methylquinolin-4-ol. Anthraniloyl-CoA + 2 Malonyl-CoA <=> 2-Methylquinolin-4-ol + 3 CO2 + 3 CoA (R12049, EC 2.3.1.-). Catalysed by acyl carrier protein: VV1079, VV1080, VV1276.
Indoleglycerol phosphate <=> Indole. Indoleglycerol phosphate <=> Indole + D-Glyceraldehyde 3-phosphate (R02340, EC 4.2.1.20). Catalysed by tryptophan synthase alpha chain: VV1216; tryptophan synthase beta chain: VV1217.
Acetate <=> Acetyl-CoA. ATP + Acetate + CoA <=> AMP + Diphosphate + Acetyl-CoA (R00235, EC 6.2.1.1). Catalysed by acetyl-CoA synthetase: VV3133.
5,10-Methylenetetrahydrofolate <=> 5-Methyltetrahydrofolate. 5-Methyltetrahydrofolate + NAD+ <=> 5,10-Methylenetetrahydrofolate + NADH + H+ (R07168, EC 1.5.1.54). Catalysed by methylenetetrahydrofolate reductase (NADH): VV3006.
L-Lysine <=> Cadaverine. L-Lysine <=> Cadaverine + CO2 (R00462, EC 4.1.1.18). Catalysed by lysine decarboxylase: VV2381.
Thiamin monophosphate <=> Thiamine. Thiamin monophosphate + H2O <=> Thiamine + Orthophosphate (R02135, EC 3.1.3.1, 3.1.3.100). Catalysed by alkaline phosphatase: VV2398; ribosome biogenesis GTPase / thiamine phosphate phosphatase: VV3077, VVA0067.
UDP-N-acetyl-alpha-D-glucosamine <=> UDP-2-acetamido-4-dehydro-2,6-dideoxyglucose. UDP-N-acetyl-alpha-D-glucosamine <=> UDP-2-acetamido-4-dehydro-2,6-dideoxyglucose + H2O (R10266, EC 4.2.1.135). Catalysed by UDP-N-acetylglucosamine 4,6-dehydratase: VV0364; UDP-N-acetylglucosamine 4,6-dehydratase: VV0309.
UDP-2-acetamido-4-dehydro-2,6-dideoxyglucose <=> UDP-2-acetamido-4-amino-2,4,6-trideoxy-alpha-D-glucose. UDP-2-acetamido-4-amino-2,4,6-trideoxy-alpha-D-glucose + 2-Oxoglutarate <=> UDP-2-acetamido-4-dehydro-2,6-dideoxyglucose + L-Glutamate (R04529, EC 2.6.1.34). Catalysed by UDP-4-amino-4,6-dideoxy-N-acetyl-beta-L-idosamine transaminase / UDP-N-acetylbacillosamine transaminase: VV0310.
UDP-2-acetamido-4-(D-alanylamino)-2,4,6-trideoxy-alpha-D-mannopyranose <=> 2-Acetamido-4-(D-alanylamino)-2,4,6-trideoxy-D-mannopyranose. UDP-2-acetamido-4-(D-alanylamino)-2,4,6-trideoxy-alpha-D-mannopyranose + H2O <=> 2-Acetamido-4-(D-alanylamino)-2,4,6-trideoxy-D-mannopyranose + UDP (R12559, EC 3.6.1.-). Catalysed by UDP-2,4-diacetamido-2,4,6-trideoxy-beta-L-gulopyranose hydrolase / UDP-2-acetamido-4-(D-alanylamino)-2,4,6-trideoxy-alpha-D-mannopyranose hydrolase: VV0314.
Starch <=> Maltodextrin. Starch + n H2O <=> (n+1) Maltodextrin (R11261, EC 3.2.1.68). Catalysed by isoamylase: VVA0052.
L-Threonine <=> 2-Oxobutanoate. L-Threonine <=> 2-Oxobutanoate + Ammonia (R00996, EC 4.3.1.19). Catalysed by threonine dehydratase: VV3244.
(Gal)1 (GlcNAc)2 (S)1 <=> (Gal)1 (GlcNAc)1 (S)1. G13074 + H2O <=> G01391 + N-Acetyl-D-glucosamine (R07809, EC 3.2.1.52). Catalysed by hexosaminidase: VV0942, VV2741, VVA1141.
(Gal)1 (GlcNAc)2 (S)2 <=> (Gal)1 (GlcNAc)1 (S)1. G13073 + H2O <=> G01391 + N-Acetyl-D-glucosamine 6-sulfate (R07810, EC 3.2.1.52). Catalysed by hexosaminidase: VV0942, VV2741, VVA1141.
7,8-Dihydroneopterin 3'-triphosphate <=> 6-Pyruvoyltetrahydropterin. 7,8-Dihydroneopterin 3'-triphosphate <=> 6-Pyruvoyltetrahydropterin + Triphosphate (R04286, EC 4.2.3.12). Catalysed by 6-pyruvoyltetrahydropterin/6-carboxytetrahydropterin synthase: VV2088.
N-Acetyl-D-mannosamine <=> N-Acetyl-D-mannosamine 6-phosphate. ATP + N-Acetyl-D-mannosamine <=> ADP + N-Acetyl-D-mannosamine 6-phosphate (R02705, EC 2.7.1.60). Catalysed by N-acylmannosamine kinase: VVA1205.
Ammonia <=> L-Glutamine. ATP + L-Glutamate + Ammonia <=> ADP + Orthophosphate + L-Glutamine (R00253, EC 6.3.1.2). Catalysed by glutamine synthetase: VV0199.
(2R)-3-Sulfolactate <=> 3-Sulfopyruvate. (2R)-3-Sulfolactate + NAD+ <=> 3-Sulfopyruvate + NADH + H+ (R07136, EC 1.1.1.37). Catalysed by malate dehydrogenase: VV0467.
L-Aspartate 4-semialdehyde <=> L-2,4-Diaminobutanoate. L-Glutamate + L-Aspartate 4-semialdehyde <=> 2-Oxoglutarate + L-2,4-Diaminobutanoate (R06977, EC 2.6.1.76). Catalysed by diaminobutyrate-2-oxoglutarate transaminase: VV1236.
3-Oxopropanoate <=> Acetyl-CoA. 3-Oxopropanoate + CoA + NAD+ <=> Acetyl-CoA + CO2 + NADH + H+ (R00705, EC 1.2.1.18, 1.2.1.27). Catalysed by malonate-semialdehyde dehydrogenase (acetylating) / methylmalonate-semialdehyde dehydrogenase: VVA1042.
3-Oxopropanoate <=> Acetyl-CoA. 3-Oxopropanoate + CoA + NADP+ <=> Acetyl-CoA + CO2 + NADPH + H+ (R00706, EC 1.2.1.18). Catalysed by malonate-semialdehyde dehydrogenase (acetylating) / methylmalonate-semialdehyde dehydrogenase: VVA1042.
O-Phospho-L-homoserine <=> L-Threonine. O-Phospho-L-homoserine + H2O <=> L-Threonine + Orthophosphate (R01466, EC 4.2.3.1). Catalysed by threonine synthase: VV0652.
Reduced FMN <=> FMN. Reduced FMN + NAD+ <=> FMN + NADH + H+ (R05705, EC 1.5.1.36, 1.5.1.41). Catalysed by flavin reductase (NADH): VV1574; NAD(P)H-flavin reductase: VV3177.
D-Galacturonate <=> D-Tagaturonate (R01983, EC 5.3.1.12). Catalysed by glucuronate isomerase: VVA1594.
1-Dephospho-KDO2-lipid A <=> 1-PEtN-KDO2-lipid A. Phosphatidylethanolamine + 1-Dephospho-KDO2-lipid A <=> Diacylglycerol + 1-PEtN-KDO2-lipid A (R12202, EC 2.7.8.43). Catalysed by lipid A ethanolaminephosphotransferase: VVA0246, VVA1359.
4'-Dephosphorylated 1-PEtN-KDO-lipid A <=> H. pylori KDO-lipid A. 4'-Dephosphorylated 1-PEtN-KDO-lipid A + H2O <=> H. pylori KDO-lipid A + (R)-3-(Tetradecanoyloxy)hexadecanoic acid (R12204, EC 3.1.1.-). Catalysed by lipid A 3-O-deacylase: VV2343.
L-Serine <=> Pyruvate. L-Serine <=> Pyruvate + Ammonia (R00220, EC 4.3.1.17, 4.3.1.19). Catalysed by L-serine dehydratase: VV2085, VVA0104, VVA0496; threonine dehydratase: VV3244.
8-Amino-7-(carboxyamino)nonanoate <=> Dethiobiotin. 8-Amino-7-(carboxyamino)nonanoate + ATP <=> Dethiobiotin + ADP + Orthophosphate (R12934, EC 6.3.3.3). Catalysed by dethiobiotin synthetase: VV1330.
1D-myo-Inositol 3-phosphate <=> myo-Inositol. 1D-myo-Inositol 3-phosphate + H2O <=> myo-Inositol + Orthophosphate (R01187, EC 3.1.3.25). Catalysed by myo-inositol-1(or 4)-monophosphatase: VV0752.
6-Phospho-D-gluconate <=> 2-Dehydro-3-deoxy-6-phospho-D-gluconate. 6-Phospho-D-gluconate <=> 2-Dehydro-3-deoxy-6-phospho-D-gluconate + H2O (R02036, EC 4.2.1.12). Catalysed by phosphogluconate dehydratase: VV0059.
(S)-Malate <=> Pyruvate + CO2. (S)-Malate + NADP+ <=> Pyruvate + CO2 + NADPH + H+ (R00216, EC 1.1.1.40). Catalysed by malate dehydrogenase (oxaloacetate-decarboxylating)(NADP+): VV3010.
sn-Glycerol 3-phosphate <=> 1-Acyl-sn-glycerol 3-phosphate. sn-Glycerol 3-phosphate + Acyl-CoA <=> 1-Acyl-sn-glycerol 3-phosphate + CoA (R00851, EC 2.3.1.15). Catalysed by glycerol-3-phosphate O-acyltransferase: VV0122.
1-Acyl-sn-glycerol 3-phosphate <=> Phosphatidate. Phosphatidate + CoA <=> 1-Acyl-sn-glycerol 3-phosphate + Acyl-CoA (R02241, EC 2.3.1.51). Catalysed by 1-acyl-sn-glycerol-3-phosphate acyltransferase: VV0462, VV1561.
(S)-1-Pyrroline-5-carboxylate <=> L-Proline. L-Proline + NAD+ <=> (S)-1-Pyrroline-5-carboxylate + NADH + H+ (R01248, EC 1.5.1.2). Catalysed by pyrroline-5-carboxylate reductase: VV2875.
1,6-Anhydro-N-acetyl-beta-muramate <=> N-Acetylmuramic acid 6-phosphate. ATP + 1,6-Anhydro-N-acetyl-beta-muramate + H2O <=> ADP + N-Acetylmuramic acid 6-phosphate (R12755, EC 2.7.1.170). Catalysed by anhydro-N-acetylmuramic acid kinase: VV0699.
Prephenate <=> 3-(4-Hydroxyphenyl)pyruvate. Prephenate + NAD+ <=> 3-(4-Hydroxyphenyl)pyruvate + CO2 + NADH + H+ (R01728, EC 1.3.1.12). Catalysed by chorismate mutase / prephenate dehydrogenase: VV0702.
Succinate semialdehyde <=> Succinate. Succinate semialdehyde + NAD+ + H2O <=> Succinate + NADH + H+ (R00713, EC 1.2.1.16). Catalysed by succinate-semialdehyde dehydrogenase / glutarate-semialdehyde dehydrogenase: VV1589, VVA0093.
Succinate semialdehyde <=> Succinate. Succinate semialdehyde + NADP+ + H2O <=> Succinate + NADPH + H+ (R00714, EC 1.2.1.16, 1.2.1.79). Catalysed by succinate-semialdehyde dehydrogenase / glutarate-semialdehyde dehydrogenase: VV1589, VVA0093.
Prephenate <=> L-Arogenate. Oxaloacetate + L-Arogenate <=> L-Aspartate + Prephenate (R01731, EC 2.6.1.57). Catalysed by aromatic-amino-acid transaminase: VV2096.
alpha-D-Glucose 6-phosphate <=> D-Glucose 1-phosphate. D-Glucose 1-phosphate <=> alpha-D-Glucose 6-phosphate (R00959, EC 5.4.2.2). Catalysed by phosphoglucomutase: VV1020.
L-Ornithine <=> D-Ornithine (R00672, EC 5.1.1.10). Catalysed by amino-acid racemase: VVA1029.
L-Arogenate <=> L-Phenylalanine. L-Arogenate <=> L-Phenylalanine + H2O + CO2 (R00691, EC 4.2.1.51, 4.2.1.91). Catalysed by cyclohexadienyl dehydratase: VV3248; chorismate mutase / prephenate dehydratase: VV0709.
N-Acetyl-D-glucosamine <=> N-Acetyl-D-glucosamine 6-phosphate. ATP + N-Acetyl-D-glucosamine <=> ADP + N-Acetyl-D-glucosamine 6-phosphate (R01201, EC 2.7.1.59). Catalysed by N-acetylglucosamine kinase: VV1719.
L-Ornithine <=> Putrescine. L-Ornithine <=> Putrescine + CO2 (R00670, EC 4.1.1.17). Catalysed by ornithine decarboxylase: VVA0063, VVA1524.
Hexadecanoic acid <=> Palmitoyl-CoA. ATP + Hexadecanoic acid + CoA <=> AMP + Palmitoyl-CoA + Diphosphate (R01280, EC 6.2.1.3). Catalysed by long-chain-fatty-acid---CoA ligase: VV0494, VV1053, VV2667.
D-Ribose 5-phosphate <=> 5-Phospho-alpha-D-ribose 1-diphosphate. ATP + D-Ribose 5-phosphate <=> AMP + 5-Phospho-alpha-D-ribose 1-diphosphate (R01049, EC 2.7.6.1). Catalysed by ribose-phosphate pyrophosphokinase: VV0926.
Hydrogen sulfide <=> Sulfur. Hydrogen sulfide + 2 Ferricytochrome c <=> Sulfur + 2 Ferrocytochrome c + 2 H+ (R09499, EC 1.8.2.3). Catalysed by cytochrome subunit of sulfide dehydrogenase: VVA0641.
2-Oxoadipate <=> Glutaryl-CoA. 2-Oxoadipate + CoA + NAD+ <=> Glutaryl-CoA + CO2 + NADH + H+ (R01933, EC 1.2.1.-). Catalysed by dihydrolipoyl dehydrogenase: VV2771; 2-oxoglutarate dehydrogenase E2 component (dihydrolipoamide succinyltransferase): VV1033.
Malonyl-[acyl-carrier protein] + Hexadecanoyl-[acp] <=> 3-Oxostearoyl-[acp]. Hexadecanoyl-[acp] + Malonyl-[acyl-carrier protein] <=> 3-Oxostearoyl-[acp] + Acyl-carrier protein + CO2 (R07762, EC 2.3.1.179, 2.3.1.41). Catalysed by 3-oxoacyl-[acyl-carrier-protein] synthase I: VV1069, VV2429; 3-oxoacyl-[acyl-carrier-protein] synthase II: VV1066, VV1277.
3-Oxostearoyl-[acp] <=> (3R)-3-Hydroxyoctadecanoyl-[acyl-carrier protein]. 3-Oxostearoyl-[acp] + NADPH + H+ <=> (3R)-3-Hydroxyoctadecanoyl-[acyl-carrier protein] + NADP+ (R07763, EC 1.1.1.100). Catalysed by 3-oxoacyl-[acyl-carrier protein] reductase: VV1067, VV1275, VVA1037.
(3R)-3-Hydroxyoctadecanoyl-[acyl-carrier protein] <=> (2E)-Octadecenoyl-[acp]. (3R)-3-Hydroxyoctadecanoyl-[acyl-carrier protein] <=> (2E)-Octadecenoyl-[acp] + H2O (R07764, EC 2.3.1.-, 4.2.1.-). Catalysed by 3-hydroxyacyl-[acyl-carrier-protein] dehydratase: VV2546.
Retinol <=> Retinal. Retinol + NAD+ <=> Retinal + NADH + H+ (R02124, EC 1.1.1.1). Catalysed by alcohol dehydrogenase: VV2175; S-(hydroxymethyl)glutathione dehydrogenase / alcohol dehydrogenase: VV0841.
CoA <=> Acyl-carrier protein. CoA + Apo-[acyl-carrier protein] <=> Adenosine 3',5'-bisphosphate + Acyl-carrier protein (R01625, EC 2.7.8.7). Catalysed by holo-[acyl-carrier protein] synthase: VV2827; enterobactin synthetase component D / holo-[acyl-carrier protein] synthase: VVA1294.
Acyl-carrier protein <=> Pantetheine 4'-phosphate. Acyl-carrier protein + H2O <=> Pantetheine 4'-phosphate + Apo-[acyl-carrier protein] (R01623, EC 3.1.4.14). Catalysed by acyl carrier protein phosphodiesterase: VVA0730.
Pantetheine 4'-phosphate <=> Dephospho-CoA. Dephospho-CoA + H2O <=> Pantetheine 4'-phosphate + AMP (R03036, EC 3.6.1.9). Catalysed by nucleoside triphosphate diphosphatase: VV2820.
Acetoacetyl-CoA <=> Acetoacetate. ATP + Acetoacetate + CoA <=> AMP + Diphosphate + Acetoacetyl-CoA (R01357, EC 6.2.1.16). Catalysed by acetoacetyl-CoA synthetase: VVA1006.
(S)-3-Hydroxybutanoyl-CoA <=> (R)-3-Hydroxybutanoyl-CoA (R03276, EC 5.1.2.3). Catalysed by 3-hydroxyacyl-CoA dehydrogenase / enoyl-CoA hydratase / 3-hydroxybutyryl-CoA epimerase: VV2440; 3-hydroxyacyl-CoA dehydrogenase / enoyl-CoA hydratase / 3-hydroxybutyryl-CoA epimerase / enoyl-CoA isomerase: VV0029.
(R)-3-Hydroxybutanoyl-CoA <=> Poly-beta-hydroxybutyrate. n (R)-3-Hydroxybutanoyl-CoA <=> Poly-beta-hydroxybutyrate + n CoA (R04254, EC 2.3.1.304). Catalysed by poly[(R)-3-hydroxyalkanoate] polymerase subunit PhaC: VVA1208.
Crotonoyl-CoA <=> Butanoyl-CoA. Butanoyl-CoA + NAD+ <=> Crotonoyl-CoA + NADH + H+ (R01171, EC 1.3.1.44). Catalysed by enoyl-[acyl-carrier protein] reductase / trans-2-enoyl-CoA reductase (NAD+): VV1437, VVA0771.
Propanoyl-CoA <=> Propanoyl phosphate. Propanoyl-CoA + Orthophosphate <=> Propanoyl phosphate + CoA (R00921, EC 2.3.1.8). Catalysed by phosphate acetyltransferase: VV2134.
Propanoyl-CoA <=> 2-Methylacetoacetyl-CoA. Propanoyl-CoA + Acetyl-CoA <=> CoA + 2-Methylacetoacetyl-CoA (R00927, EC 2.3.1.16). Catalysed by acetyl-CoA acyltransferase: VV0028, VV2441.
Propanoyl-CoA <=> Enzyme N6-(S-propyldihydrolipoyl)lysine. Propanoyl-CoA + Enzyme N6-(dihydrolipoyl)lysine <=> CoA + Enzyme N6-(S-propyldihydrolipoyl)lysine (R10998, EC 2.3.1.168). Catalysed by 2-oxoisovalerate dehydrogenase E2 component (dihydrolipoyl transacylase): VVA1023.
2,5-Dichloro-4-oxohex-2-enedioate <=> 2,5-Dichloro-carboxymethylenebut-2-en-4-olide. 2,5-Dichloro-carboxymethylenebut-2-en-4-olide + H2O <=> 2,5-Dichloro-4-oxohex-2-enedioate (R06835, EC 3.1.1.45). Catalysed by carboxymethylenebutenolidase: VVA0953.
Fumarate <=> L-Aspartate. L-Aspartate <=> Fumarate + Ammonia (R00490, EC 4.3.1.1). Catalysed by aspartate ammonia-lyase: VV3118.
L-Glutamate <=> L-Glutamine. L-Glutamine + H2O <=> L-Glutamate + Ammonia (R00256, EC 3.5.1.2, 6.3.5.5). Catalysed by glutaminase: VV2882; carbamoyl-phosphate synthase large subunit: VV0625; carbamoyl-phosphate synthase small subunit: VV0624.
L-Glutamate <=> D-Glutamate (R00260, EC 5.1.1.3). Catalysed by glutamate racemase: VV0168.
2-Oxoglutarate <=> L-Glutamate. 2 L-Glutamate + NADP+ <=> L-Glutamine + 2-Oxoglutarate + NADPH + H+ (R00114, EC 1.4.1.13). Catalysed by glutamate synthase (NADPH) large chain: VV0639, VV0641; glutamate synthase (NADPH) small chain: VV0638, VV0640.
L-Glutamate <=> (S)-1-Pyrroline-5-carboxylate. (S)-1-Pyrroline-5-carboxylate + NAD+ + 2 H2O <=> L-Glutamate + NADH + H+ (R00707, EC 1.2.1.88). Catalysed by RHH-type transcriptional regulator, proline utilization regulon repressor / proline dehydrogenase / delta 1-pyrroline-5-carboxylate dehydrogenase: VVA1644.
2-Oxoglutarate <=> L-Glutamate. L-Glutamate + NAD+ + H2O <=> 2-Oxoglutarate + Ammonia + NADH + H+ (R00243, EC 1.4.1.2). Catalysed by glutamate dehydrogenase: VV1652.
(4R)-4-Hydroxy-2-oxoglutarate <=> L-erythro-4-Hydroxyglutamate. L-erythro-4-Hydroxyglutamate + 2-Oxoglutarate <=> (4R)-4-Hydroxy-2-oxoglutarate + L-Glutamate (R05052, EC 2.6.1.1). Catalysed by aspartate aminotransferase: VVA0892.
L-erythro-4-Hydroxyglutamate <=> L-1-Pyrroline-3-hydroxy-5-carboxylate. L-1-Pyrroline-3-hydroxy-5-carboxylate + NAD+ + 2 H2O <=> L-erythro-4-Hydroxyglutamate + NADH + H+ (R04444, EC 1.2.1.88). Catalysed by RHH-type transcriptional regulator, proline utilization regulon repressor / proline dehydrogenase / delta 1-pyrroline-5-carboxylate dehydrogenase: VVA1644.
L-erythro-4-Hydroxyglutamate <=> L-1-Pyrroline-3-hydroxy-5-carboxylate. L-1-Pyrroline-3-hydroxy-5-carboxylate + NADP+ + 2 H2O <=> L-erythro-4-Hydroxyglutamate + NADPH + H+ (R04445, EC 1.2.1.88). Catalysed by RHH-type transcriptional regulator, proline utilization regulon repressor / proline dehydrogenase / delta 1-pyrroline-5-carboxylate dehydrogenase: VVA1644.
L-erythro-4-Hydroxyglutamate <=> L-4-Hydroxyglutamate semialdehyde. L-erythro-4-Hydroxyglutamate + NADH + H+ <=> L-4-Hydroxyglutamate semialdehyde + NAD+ + H2O (R05051, EC 1.2.1.88). Catalysed by RHH-type transcriptional regulator, proline utilization regulon repressor / proline dehydrogenase / delta 1-pyrroline-5-carboxylate dehydrogenase: VVA1644.
L-Serine + Glyoxylate <=> Glycine + Hydroxypyruvate. L-Serine + Pyruvate <=> Hydroxypyruvate + L-Alanine (R00585, EC 2.6.1.51). Catalysed by alanine-glyoxylate transaminase / serine-glyoxylate transaminase / serine-pyruvate transaminase: VV2958.
Pyridoxine <=> Pyridoxine phosphate. ATP + Pyridoxine <=> ADP + Pyridoxine phosphate (R01909, EC 2.7.1.35). Catalysed by pyridoxine kinase: VVA0065.
Glycine <=> L-2-Amino-3-oxobutanoic acid. Acetyl-CoA + Glycine <=> CoA + L-2-Amino-3-oxobutanoic acid (R00371, EC 2.3.1.29). Catalysed by glycine C-acetyltransferase: VVA0304.
Glycine <=> L-Threonine. L-Threonine <=> Glycine + Acetaldehyde (R00751, EC 4.1.2.48). Catalysed by threonine aldolase: VVA0561.
L-Threonine <=> L-2-Amino-3-oxobutanoic acid. L-Threonine + NAD+ <=> L-2-Amino-3-oxobutanoic acid + NADH + H+ (R01465, EC 1.1.1.103). Catalysed by threonine 3-dehydrogenase: VVA0305.
Ammonia <=> Hydroxylamine. Ammonia + NAD+ + H2O <=> Hydroxylamine + NADH + H+ (R00143, EC 1.7.99.1). Catalysed by hydroxylamine reductase: VV1406.
Acetate <=> Acetyl adenylate. ATP + Acetate <=> Diphosphate + Acetyl adenylate (R00316, EC 6.2.1.1). Catalysed by acetyl-CoA synthetase: VV3133.
Acetyl adenylate <=> Acetyl-CoA. Acetyl adenylate + CoA <=> AMP + Acetyl-CoA (R00236, EC 6.2.1.1). Catalysed by acetyl-CoA synthetase: VV3133.
Acetaldehyde <=> Acetate. Acetaldehyde + NADP+ + H2O <=> Acetate + NADPH + H+ (R00711, EC 1.2.1.-). Catalysed by aldehyde dehydrogenase: VVA1341.
Acetaldehyde <=> Phosphonoacetaldehyde. Phosphonoacetaldehyde + H2O <=> Acetaldehyde + Orthophosphate (R00747, EC 3.11.1.1). Catalysed by phosphonoacetaldehyde hydrolase: VVA0474.
Acetyl phosphate <=> Acetate. Acetyl phosphate + H2O <=> Acetate + Orthophosphate (R00317, EC 3.6.1.7). Catalysed by acylphosphatase: VV1550.
Pyruvate <=> Acetyl-CoA. Pyruvate + CoA + NAD+ <=> Acetyl-CoA + CO2 + NADH + H+ (R00209, EC 1.2.1.104). Catalysed by pyruvate dehydrogenase E1 component: VV2773; dihydrolipoyl dehydrogenase: VV2771; pyruvate dehydrogenase E2 component (dihydrolipoyllysine-residue acetyltransferase): VV2772.
Pyruvate <=> Acetyl-CoA. Acetyl-CoA + Formate <=> CoA + Pyruvate (R00212, EC 2.3.1.54). Catalysed by formate C-acetyltransferase: VV2342.
Pyruvate <=> (R)-Lactate. (R)-Lactate + Acceptor <=> Pyruvate + Reduced acceptor (R00297, EC 1.1.99.6). Catalysed by D-lactate dehydrogenase: VVA1265.
Pyruvate <=> (S)-Lactate. (S)-Lactate + NAD+ <=> Pyruvate + NADH + H+ (R00703, EC 1.1.1.27). Catalysed by L-lactate dehydrogenase: VVA0276.
Pyruvate <=> (R)-Lactate. (R)-Lactate + NAD+ <=> Pyruvate + NADH + H+ (R00704, EC 1.1.1.28). Catalysed by D-lactate dehydrogenase: VV2174.
Pyruvate <=> L-Cysteine. L-Cysteine + H2O <=> Hydrogen sulfide + Pyruvate + Ammonia (R00782, EC 4.4.1.13). Catalysed by cysteine-S-conjugate beta-lyase: VV1399.
L-Cystine <=> Thiocysteine. L-Cystine + H2O <=> Pyruvate + Ammonia + Thiocysteine (R02408, EC 4.4.1.13). Catalysed by cysteine-S-conjugate beta-lyase: VV1399.
L-Cysteate <=> 3-Sulfopyruvate. L-Cysteate + 2-Oxoglutarate <=> 3-Sulfopyruvate + L-Glutamate (R02433, EC 2.6.1.1). Catalysed by aspartate aminotransferase: VVA0892.
D-Alanine <=> D-Alanyl-D-alanine. ATP + 2 D-Alanine <=> ADP + Orthophosphate + D-Alanyl-D-alanine (R01150, EC 6.3.2.4). Catalysed by D-alanine-D-alanine ligase: VVA0785.
Pyruvate <=> Mercaptopyruvate. Mercaptopyruvate + Thioredoxin <=> Hydrogen sulfide + Pyruvate + Thioredoxin disulfide (R03105, EC 2.8.1.2). Catalysed by thiosulfate/3-mercaptopyruvate sulfurtransferase: VVA1095.
L-Cysteine <=> D-Cysteine (R00903, EC 5.1.1.10). Catalysed by amino-acid racemase: VVA1029.
3-Sulfinylpyruvate <=> 3-Sulfino-L-alanine. 3-Sulfino-L-alanine + 2-Oxoglutarate <=> 3-Sulfinylpyruvate + L-Glutamate (R02619, EC 2.6.1.1). Catalysed by aspartate aminotransferase: VVA0892.
